One subsystem of AGORA2 Escherichia coli DEC12D, a genome-scale metabolic model of Escherichia coli DEC12D, version 2.01: 16 reactions and 38 genes.

1. 2-Hydroxy-3-oxoadipate glyoxylate-lyase (carboxylating)
   2-Hydroxy-3-oxoadipate + Carbon dioxide ⇌ 2-Oxoglutarate + glyoxylate + proton  (cytosol)
   Genes: BC90_RS11795

2. glyoxalate carboligase, EC 4.1.1.47
   2 glyoxylate + proton → 2-Hydroxy-3-oxopropanoate + Carbon dioxide  (cytosol)
   Genes: WP_001298998.1 or BC90_RS22265

3. hydroxypyruvate isomerase, EC 5.3.1.22
   3-hydroxypyruvate ⇌ 2-Hydroxy-3-oxopropanoate  (cytosol)
   Genes: WP_000943558.1 or BC90_RS09345 or BC90_RS22260

4. tartronate semialdehyde reductase irreversible
   2-Hydroxy-3-oxopropanoate + proton + Nicotinamide adenine dinucleotide - reduced → D-glycerate + Nicotinamide adenine dinucleotide  (cytosol)
   Genes: (BC90_RS07265 or WP_000765839.1 or BC90_RS22255 or WP_001303675.1) or (WP_001303675.1 or BC90_RS07265 or WP_000765839.1 or BC90_RS22255)

5. Glycerate Kinase, EC 2.7.1.165, 2.7.1.31
   ATP + D-glycerate → D-Glycerate 2-phosphate + ADP + proton  (cytosol)
   Genes: BC90_RS15775 or BC90_RS10805 or WP_000789751.1

6. tartronate semialdehyde reductase, NADP, EC 1.1.1.60
   2-Hydroxy-3-oxopropanoate + proton + Nicotinamide adenine dinucleotide phosphate - reduced ⇌ D-glycerate + Nicotinamide adenine dinucleotide phosphate  (cytosol)
   Genes: (WP_001303675.1 or WP_000765839.1 or BC90_RS07265 or BC90_RS22255) or (BC90_RS22255 or BC90_RS07265 or WP_000765839.1 or WP_001303675.1)

7. Glyoxylate Oxidase
   glyoxylate + Water + Nicotinamide adenine dinucleotide → 2 proton + Nicotinamide adenine dinucleotide - reduced + oxalate(2-)  (cytosol)
   Genes: WP_000115948.1 or WP_000138611.1 or WP_000153502.1 or WP_001075711.1 or WP_000183978.1

8. Glyoxylate synthase, reversible, EC 2.3.3.9
   Coenzyme A + proton + L-malate ⇌ Acetyl-CoA + glyoxylate + Water  (cytosol)
   Genes: 868194.3.4920_44.peg

9. Formate Dehydrogenase, EC 1.2.1.2
   Formate + Nicotinamide adenine dinucleotide → Carbon dioxide + Nicotinamide adenine dinucleotide - reduced  (cytosol)
   Genes: BC90_RS16420 or (BC90_RS16435 or BC90_RS16430) or BC90_RS16425 or BC90_RS16295 or (BC90_RS03450 or BC90_RS03455) or BC90_RS03465 or BC90_RS03460 or BC90_RS03445

10. Glycolaldehyde dehydrogenase, EC 1.2.1.21
   glycolaldehyde + Water + Nicotinamide adenine dinucleotide ⇌ glycolate + 2 proton + Nicotinamide adenine dinucleotide - reduced  (cytosol)
   Genes: BC90_RS16710

11. lacaldehyde reductase (S-propane-1,2-diol forming), EC 1.1.1.77
   proton + (S)-lactaldehyde + Nicotinamide adenine dinucleotide - reduced ⇌ (S)-propane-1,2-diol + Nicotinamide adenine dinucleotide  (cytosol)
   Genes: (BC90_RS09015 or WP_000013588.1) or (WP_000013588.1 or BC90_RS09015)

12. Phosphoglycolate Phosphatase, EC 3.1.3.18
   2-phosphonatoglycolate(3-) + Water → glycolate + hydrogenphosphate  (cytosol)
   Genes: WP_001031729.1 or BC90_RS06110

13. (R,R)-tartrate carboxy-lyase (D-glycerate-forming), irreversible
   proton + L-tartrate → Carbon dioxide + D-glycerate  (cytosol)
   Genes: BC90_RS14995 and BC90_RS14995

14. L(+)-tartrate dehydratase, EC 4.2.1.32
   L-tartrate → Water + Oxaloacetate  (cytosol)
   Genes: BC90_RS07650 or BC90_RS07655

15. tartrate dehydrogenase, EC 1.1.1.93
   Nicotinamide adenine dinucleotide + L-tartrate ⇌ proton + Nicotinamide adenine dinucleotide - reduced + Oxaloglycolate  (cytosol)
   Genes: (BC90_RS14995 and BC90_RS14995) or (BC90_RS14995 or WP_000978514.1)

16. meso-Tartaric acid:NAD+ oxidoreductase, EC 1.1.1.93
   Nicotinamide adenine dinucleotide + meso-Tartrate ⇌ proton + Nicotinamide adenine dinucleotide - reduced + Oxaloglycolate  (cytosol)
   Genes: (BC90_RS14995 and BC90_RS14995) or (BC90_RS14995 or WP_000978514.1)

Subsystem: Glyoxylate and dicarboxylate metabolism